One subsystem of Model Exported from COBRA Toolbox (emilpaulitz/PCM), a genome-scale metabolic model of an organism or community that the file does not name: 3 reactions and 1 gene.

1. (spontaneous)
   L-glutamic ⇌ H2O, water + H+, proton + (S)-1-pyrroline-5-carboxylate  (chloroplast)

2. L-arginine amidinohydrolase, EC 3.5.3.1
   H2O, water + L-Arginine ⇌ L-Ornithine + Urea  (chloroplast)
   Genes: lcl_VAHF01000004.1_prot_TXG62678.1_254
   Note: Imported from aragem model, gpr from Uniprot

3. L-ornithine:2-oxo-acid aminotransferase, EC 2.6.1.13
   alpha-Ketoglutarate, 2-Oxoglutarate + L-Ornithine + H+, proton ⇌ Glutamate + L-glutamic  (chloroplast)
   Note: Evidence and GPR from Uniprot or BRENDA

Subsystem: MetaCyc:L-arginine degradation VI (arginase 2 pathway)